1_BLASTP (AuReMe/MeneVal): polymyxin resistance
Organism: an organism or community that the file does not name
5 reactions and 4 genes.
The model file names no subsystems; reactions are grouped by the subsystem or pathway that their identifiers have in BiGG, VMH, KEGG or MetaCyc, so a group may be only a fragment of its pathway.

1. rxn07473 (RXN0-1861)
   UDP-α-D-glucuronate + NAD+ -> CO2 + UDP-β-L-threo-pentapyranos-4-ulose + NADH  (cytosol)
   Genes: c2797

2. rxn07474 (RXN0-1863)
   2-oxoglutarate + UDP-4-amino-4-deoxy-β-L-arabinopyranose <-> L-glutamate + UDP-β-L-threo-pentapyranos-4-ulose  (cytosol)
   Genes: c2795

3. rxn07475 (RXN0-1862)
   an N10-formyltetrahydrofolate + UDP-4-amino-4-deoxy-β-L-arabinopyranose -> UDP-4-deoxy-4-formamido-β-L-arabinopyranose + a tetrahydrofolate + H+  (cytosol)
   Genes: c2797

4. rxn07476 (RXN0-3521)
   UDP-4-deoxy-4-formamido-β-L-arabinopyranose + di-trans,octa-cis-undecaprenyl phosphate -> 4-deoxy-4-formamido-α-L-arabinopyranosyl ditrans,octacis-undecaprenyl phosphate + UDP  (cytosol)
   Genes: c2796

5. 4-amino-4-deoxy-L-arabinose lipid A transferase (RXN0-2001)
   4-amino-4-deoxy-α-L-arabinopyranosyl ditrans,octacis-undecaprenyl phosphate + α-D-Kdo-(2→4)-α-D-Kdo-(2→6)-lipid A (E. coli) -> di-trans,octa-cis-undecaprenyl phosphate + 4'-α-L-Ara4N-α-Kdo-(2→4)-α-Kdo-(2→6)-[P4'-α-L-ara4N]-lipid A  (cytosol)
   Genes: c2799

Genes: c2797, c2795, c2799, c2796